Streptomycin biosynthesis in Bacteroides thetaiotaomicron (strain ATCC 29148 / DSM 2079 / NCTC 10582 / E50 / VPI-5482)
Subsystem of Path2Models BMID000000141726, a genome-scale metabolic model of Bacteroides thetaiotaomicron (strain ATCC 29148 / DSM 2079 / NCTC 10582 / E50 / VPI-5482). It holds 7 reactions and 28 genes.
The model assigns no subsystems; reactions are grouped by the KEGG pathway of their KEGG reaction, so a group may be only a fragment of its pathway. Arrows are two-way because the pipeline did not curate directions.

- H(+) + beta-D-glucose 6-phosphate(2-) + ADP ⇌ ATP + D-glucopyranose in the intracellular. ATP:D-glucose 6-phosphotransferase (EC 2.7.1.1, 2.7.1.2), encoded by BT_2493 or BT_3600 or BT_4654 or BT_2430.
- beta-D-glucose 6-phosphate(2-) ⇌ 1D-myo-inositol 3-phosphate(2-) in the intracellular. 1D-myo-inositol-3-phosphate lyase (isomerizing) (EC 5.5.1.4), encoded by BT_1526 or MetaCyc_GJXV_1555_MONOMER.
- H2O + 1D-myo-inositol 3-phosphate(2-) ⇌ myo-inositol + phosphate in the intracellular. 1D-myo-Inositol 3-phosphate phosphohydrolase (EC 3.1.3.25), encoded by BT_2801 or MetaCyc_GJXV_2863_MONOMER.
- H(+) + dTDP-4-dehydro-6-deoxy-L-mannose(2-) + NADPH ⇌ NADP(+) + dTDP-6-deoxy-beta-L-mannose in the intracellular. dTDP-6-deoxy-L-talose:NADP+ 4-oxidoreductase (EC 1.1.1.133, 1.1.1.134), encoded by BT_0465 or BT_0725 or BT_1730 or MetaCyc_GJXV_467_MONOMER or MetaCyc_GJXV_733_MONOMER or MetaCyc_GJXV_1763_MONOMER.
- dTDP-4-dehydro-6-deoxy-L-mannose(2-) ⇌ dTDP-4-dehydro-6-deoxy-alpha-D-glucose in the intracellular. dTDP-4-dehydro-6-deoxy-D-glucose 3,5-epimerase (EC 5.1.3.13), encoded by BT_0828 or BT_1338 or MetaCyc_GJXV_466_MONOMER or MetaCyc_GJXV_839_MONOMER or MetaCyc_GJXV_1365_MONOMER.
- H2O + dTDP-4-dehydro-6-deoxy-alpha-D-glucose ⇌ dTDP-alpha-D-glucose in the intracellular. dTDPglucose 4,6-hydro-lyase (EC 4.2.1.46), encoded by BT_0466 or BT_1059 or BT_2016 or MetaCyc_GJXV_468_MONOMER or MetaCyc_GJXV_2055_MONOMER.
- H(+) + diphosphate(3-) + dTDP-alpha-D-glucose ⇌ H(+) + dTTP(3-) + alpha-D-glucose 1-phosphate(2-) in the intracellular. dTTP:alpha-D-glucose-1-phosphate thymidylyltransferase (EC 2.7.7.24, 2.7.7.33), encoded by BT_0463 or BT_2017 or MetaCyc_GJXV_465_MONOMER or MetaCyc_GJXV_2056_MONOMER.

Genes: BT_2493, BT_3600, BT_4654, BT_2430, BT_2801, MetaCyc_GJXV_2863_MONOMER, BT_1526, MetaCyc_GJXV_1555_MONOMER, BT_0465, BT_0725, BT_1730, MetaCyc_GJXV_467_MONOMER, MetaCyc_GJXV_733_MONOMER, MetaCyc_GJXV_1763_MONOMER, BT_0828, BT_1338, MetaCyc_GJXV_466_MONOMER, MetaCyc_GJXV_839_MONOMER, MetaCyc_GJXV_1365_MONOMER, BT_0466, BT_1059, BT_2016, MetaCyc_GJXV_468_MONOMER, MetaCyc_GJXV_2055_MONOMER, BT_0463, BT_2017, MetaCyc_GJXV_465_MONOMER, MetaCyc_GJXV_2056_MONOMER